Bile acid synthesis in Clostridium perfringens C str JGS1495
Subsystem of AGORA2 Clostridium perfringens C str JGS1495, a genome-scale metabolic model of Clostridium perfringens C str JGS1495, version 2.01. It holds 3 reactions and 8 genes.

- 3a,7a-Dihydroxy-5b-24-oxocholestanoyl-CoA + CoA => chenodeoxycholoyl coenzyme a + Propanoyl-CoA in the cytosol. Propanoyl Coenzyme A C-Acyltransferase cytosolic, encoded by CPC_RS05420 or WP_004455908.1.
- Cholate + H2O + NADP+ => deoxycholic acid + H+ + NADPH + O2 in the cytosol. RE2112, no gene assigned.
- NAD+ + 5beta-cholestane-3alpha,7alpha,26-triol <=> H+ + NADH + 3alpha,7alpha-dihydroxy-5beta-cholestan-26-al in the cytosol. Alcohol Dehydrogenase Bile Acid Biosynthesis, encoded by WP_003474541.1 or CPC_RS06275 or WP_003450106.1 or WP_003448535.1 or CPC_RS04440 or WP_003453963.1.